Cardiolipin Biosynthesis CL(i-14:0/i-12:0/i-17:0/a-13:0) (SMP0061845, PW062797)

Organism: Homo sapiens
Category: Disease

Summary:
Cardiolipin (CL) is an important component of the inner mitochondrial membrane where it constitutes about 20% of the total lipid composition. It is essential for the optimal function of numerous enzymes that are involved in mitochondrial energy metabolism. (Wikipedia) Cardiolipin biosynthesis occurs mainly in the mitochondria, but there also exists an alternative synthesis route for CDP-diacylglycerol that takes place in the endoplasmic reticulum. This second route may supplement this pathway. All membrane-localized enzymes are coloured dark green in the image. First, dihydroxyacetone phosphate (or glycerone phosphate) from glycolysis is used by the cytosolic enzyme glycerol-3-phosphate dehydrogenase [NAD(+)] to synthesize sn-glycerol 3-phosphate. Second, the mitochondrial outer membrane enzyme glycerol-3-phosphate acyltransferase esterifies an acyl-group to the sn-1 position of sn-glycerol 3-phosphate to form 1-acyl-sn-glycerol 3-phosphate (lysophosphatidic acid or LPA). Third, the enzyme 1-acyl-sn-glycerol-3-phosphate acyltransferase converts LPA into phosphatidic acid (PA or 1,2-diacyl-sn-glycerol 3-phosphate) by esterifying an acyl-group to the sn-2 position of the glycerol backbone. PA is then transferred to the inner mitochondrial membrane to continue cardiolipin synthesis. Fourth, magnesium-dependent phosphatidate cytidylyltransferase catalyzes the conversion of PA into CDP-diacylglycerol. Fifth, CDP-diacylglycerol--glycerol-3-phosphate 3-phosphatidyltransferase synthesizes phosphatidylglycerophosphate (PGP). Sixth, phosphatidylglycerophosphatase and protein-tyrosine phosphatase dephosphorylates PGP to form phosphatidylglycerol (PG). Last, cardiolipin synthase catalyzes the synthesis of cardiolipin by transferring a phosphatidyl group from a second CDP-diacylglycerol to PG. It requires a divalent metal cation cofactor. Newly synthesized cardiolipins undergo remodeling, a process carried out by the enzyme tafazzin. A mutated tafazzin gene disrupts this post-synthetic remodeling and causes Barth syndrome (BTHS), an X-linked human disease (PMID: 16973164). BTHS patients seem to lack acyl specificity and consequently, many potential cardiolipin species can exist (PMID: 16226238).

Steps:
1. NADH + Dihydroxyacetone phosphate + Hydrogen Ion => NAD + Glycerol 3-phosphate; catalyst: Glycerol-3-phosphate dehydrogenase [NAD(+)], cytoplasmic (GPD1)
2. Isotetradecanoyl-CoA + Glycerol 3-phosphate => Coenzyme A + LPA(i-14:0/0:0); catalyst: Glycerol-3-phosphate acyltransferase 1, mitochondrial (GPAM)
3. LPA(i-14:0/0:0) + Isododecanoyl-CoA => Coenzyme A + PA(i-14:0/i-12:0); catalyst: 1-acyl-sn-glycerol-3-phosphate acyltransferase epsilon (AGPAT5)
4. PA(i-14:0/i-12:0) + Cytidine triphosphate => CDP-DG(i-14:0/i-12:0) + Pyrophosphate; catalyst: Phosphatidate cytidylyltransferase 2 (CDS2); EC 2.7.7.41
5. CDP-DG(i-14:0/i-12:0) + Glycerol 3-phosphate => Cytidine monophosphate + PGP(i-14:0/i-12:0); catalyst: CDP-diacylglycerol--glycerol-3-phosphate 3-phosphatidyltransferase, mitochondrial (PGS1); EC 2.7.8.5
6. Water + PGP(i-14:0/i-12:0) => PG(i-14:0/i-12:0) + Phosphate; catalyst: Phosphatidylglycerophosphatase and protein-tyrosine phosphatase 1 (PTPMT1)
7. PG(i-14:0/i-12:0) + CDP-DG(i-17:0/a-13:0) => Cytidine monophosphate + CL(i-14:0/i-12:0/i-17:0/a-13:0); catalyst: Cardiolipin synthase (CRLS1)

Linked pathways:
Glycolysis via Dihydroxyacetone phosphate

Proteins:
Phosphatidate cytidylyltransferase 2 (CDS2, O95674); Cardiolipin synthase (CRLS1, Q9UJA2); CDP-diacylglycerol--glycerol-3-phosphate 3-phosphatidyltransferase, mitochondrial (PGS1, Q32NB8); Glycerol-3-phosphate acyltransferase 1, mitochondrial (GPAM, Q9HCL2); Glycerol-3-phosphate dehydrogenase [NAD(+)], cytoplasmic (GPD1, P21695); Phosphatidylglycerophosphatase and protein-tyrosine phosphatase 1 (PTPMT1, Q8WUK0); 1-acyl-sn-glycerol-3-phosphate acyltransferase epsilon (AGPAT5, Q9NUQ2)

Metabolites:
CDP-DG(i-14:0/i-12:0); CDP-DG(i-17:0/a-13:0); CL(i-14:0/i-12:0/i-17:0/a-13:0); Coenzyme A; Cytidine monophosphate; Cytidine triphosphate; Dihydroxyacetone phosphate; Glycerol 3-phosphate; Hydrogen Ion; Isododecanoyl-CoA; Isotetradecanoyl-CoA; LPA(i-14:0/0:0); NAD; NADH; PA(i-14:0/i-12:0); PG(i-14:0/i-12:0); PGP(i-14:0/i-12:0); Phosphate; Pyrophosphate; Water

References:
PMID 16678169, PMID 21173190, PMID 22409430, PMID 18238778, PMID 16460752, PMID 24549054, PMID 7772607, PMID 14702039, PMID 17974005